One subsystem of pairedModel_Abiotrophia_defectiva_ATCC_49176_Acidaminococcus_fermentans_DSM_20731 (dwelkie/iJB785-Matlab-2016-PNAS), a genome-scale metabolic model of Abiotrophia defectiva ATCC 49176: 40 reactions and 27 genes.

1. alkaline phosphatase (Dihydroneopterin)
   3 Abiotrophia_defectiva_ATCC_49176_h2o + Abiotrophia_defectiva_ATCC_49176_ahdt => 2 Abiotrophia_defectiva_ATCC_49176_h + 3 Abiotrophia_defectiva_ATCC_49176_pi + Abiotrophia_defectiva_ATCC_49176_dhnpt  (cytosol)
   Genes: 592010.4.peg.380

2. Meso-diaminopimelate D-dehydrogenase
   Abiotrophia_defectiva_ATCC_49176_nadp + Abiotrophia_defectiva_ATCC_49176_h2o + Abiotrophia_defectiva_ATCC_49176_26dap_M <=> Abiotrophia_defectiva_ATCC_49176_h + Abiotrophia_defectiva_ATCC_49176_nadph + Abiotrophia_defectiva_ATCC_49176_nh4 + Abiotrophia_defectiva_ATCC_49176_l2a6o  (cytosol)
   Genes: 592010.4.peg.1275

3. dihydrofolate reductase
   Abiotrophia_defectiva_ATCC_49176_h + Abiotrophia_defectiva_ATCC_49176_nadph + Abiotrophia_defectiva_ATCC_49176_dhf <=> Abiotrophia_defectiva_ATCC_49176_nadp + Abiotrophia_defectiva_ATCC_49176_thf  (cytosol)
   Genes: 592010.4.peg.1063

4. dihydrofolate reductase
   Abiotrophia_defectiva_ATCC_49176_nadp + Abiotrophia_defectiva_ATCC_49176_dhf <=> Abiotrophia_defectiva_ATCC_49176_nadph + Abiotrophia_defectiva_ATCC_49176_fol  (cytosol)
   Genes: 592010.4.peg.1063

5. methylenetetrahydrofolate reductase NADPH2
   Abiotrophia_defectiva_ATCC_49176_nadp + Abiotrophia_defectiva_ATCC_49176_5mthf <=> 2 Abiotrophia_defectiva_ATCC_49176_h + Abiotrophia_defectiva_ATCC_49176_nadph + Abiotrophia_defectiva_ATCC_49176_mlthf  (cytosol)
   Genes: 592010.4.peg.1688

6. Formiminotetrahydrofolate cyclodeaminase (EC 4.3.1.4)
   2 Abiotrophia_defectiva_ATCC_49176_h + Abiotrophia_defectiva_ATCC_49176_5forthf <=> Abiotrophia_defectiva_ATCC_49176_nh4 + Abiotrophia_defectiva_ATCC_49176_methf  (cytosol)
   Genes: 592010.4.peg.1720

7. methenyltetrahydrofolate cyclohydrolase
   Abiotrophia_defectiva_ATCC_49176_h2o + Abiotrophia_defectiva_ATCC_49176_methf <=> Abiotrophia_defectiva_ATCC_49176_h + Abiotrophia_defectiva_ATCC_49176_10fthf  (cytosol)
   Genes: (592010.4.peg.502 and 592010.4.peg.502) or 592010.4.peg.10

8. 5-methyltetrahydrofolate:NAD+ oxidoreductase One carbon pool by folate / Methane metabolism EC:1.5.1.20
   Abiotrophia_defectiva_ATCC_49176_nad + Abiotrophia_defectiva_ATCC_49176_5mthf <=> 2 Abiotrophia_defectiva_ATCC_49176_h + Abiotrophia_defectiva_ATCC_49176_nadh + Abiotrophia_defectiva_ATCC_49176_mlthf  (cytosol)
   Genes: 592010.4.peg.1688

9. methylenetetrahydrofolate dehydrogenase (NADP)
   Abiotrophia_defectiva_ATCC_49176_nadp + Abiotrophia_defectiva_ATCC_49176_mlthf <=> Abiotrophia_defectiva_ATCC_49176_nadph + Abiotrophia_defectiva_ATCC_49176_methf  (cytosol)
   Genes: 592010.4.peg.502 and 592010.4.peg.502

10. Formate-tetrahydrofolate ligase
   Abiotrophia_defectiva_ATCC_49176_atp + Abiotrophia_defectiva_ATCC_49176_thf + Abiotrophia_defectiva_ATCC_49176_for => Abiotrophia_defectiva_ATCC_49176_pi + Abiotrophia_defectiva_ATCC_49176_adp + Abiotrophia_defectiva_ATCC_49176_10fthf  (cytosol)
   Genes: 592010.4.peg.10

11. 5-formethyltetrahydrofolate cyclo-ligase
   Abiotrophia_defectiva_ATCC_49176_atp + Abiotrophia_defectiva_ATCC_49176_5fthf => Abiotrophia_defectiva_ATCC_49176_pi + Abiotrophia_defectiva_ATCC_49176_adp + Abiotrophia_defectiva_ATCC_49176_methf  (cytosol)
   Genes: 592010.4.peg.122

12. 4-amino-4-deoxychorismate synthase
   Acidaminococcus_fermentans_DSM_20731_chor + Acidaminococcus_fermentans_DSM_20731_gln_L => Acidaminococcus_fermentans_DSM_20731_glu_L + Acidaminococcus_fermentans_DSM_20731_4adcho  (cytosol)
   Genes: 591001.3.peg.297

13. 4-aminobenzoate synthase
   Acidaminococcus_fermentans_DSM_20731_4adcho => Acidaminococcus_fermentans_DSM_20731_h + Acidaminococcus_fermentans_DSM_20731_pyr + Acidaminococcus_fermentans_DSM_20731_4abz  (cytosol)
   Genes: 591001.3.peg.297

14. dihydropteroate synthase
   Acidaminococcus_fermentans_DSM_20731_2ahhmp + Acidaminococcus_fermentans_DSM_20731_4abz => Acidaminococcus_fermentans_DSM_20731_h2o + Acidaminococcus_fermentans_DSM_20731_dhpt  (cytosol)
   Genes: g.2555.peg.107

15. dihydrofolate synthase
   Acidaminococcus_fermentans_DSM_20731_glu_L + Acidaminococcus_fermentans_DSM_20731_atp + Acidaminococcus_fermentans_DSM_20731_dhpt => Acidaminococcus_fermentans_DSM_20731_h + Acidaminococcus_fermentans_DSM_20731_pi + Acidaminococcus_fermentans_DSM_20731_adp + Acidaminococcus_fermentans_DSM_20731_dhf  (cytosol)
   Genes: 591001.3.peg.423

16. dihydrofolate reductase
   Acidaminococcus_fermentans_DSM_20731_h + Acidaminococcus_fermentans_DSM_20731_nadph + Acidaminococcus_fermentans_DSM_20731_dhf <=> Acidaminococcus_fermentans_DSM_20731_nadp + Acidaminococcus_fermentans_DSM_20731_thf  (cytosol)
   Genes: 591001.3.peg.1198

17. Meso-diaminopimelate D-dehydrogenase
   Acidaminococcus_fermentans_DSM_20731_h2o + Acidaminococcus_fermentans_DSM_20731_nadp + Acidaminococcus_fermentans_DSM_20731_26dap_M <=> Acidaminococcus_fermentans_DSM_20731_h + Acidaminococcus_fermentans_DSM_20731_nh4 + Acidaminococcus_fermentans_DSM_20731_nadph + Acidaminococcus_fermentans_DSM_20731_l2a6o  (cytosol)
   Genes: g.2555.peg.79

18. aminomethyltransferase
   Acidaminococcus_fermentans_DSM_20731_h + Acidaminococcus_fermentans_DSM_20731_5fthf <=> Acidaminococcus_fermentans_DSM_20731_h2o + Acidaminococcus_fermentans_DSM_20731_methf  (cytosol)
   Genes: g.2555.peg.560

19. alkaline phosphatase (Dihydroneopterin)
   3 Acidaminococcus_fermentans_DSM_20731_h2o + Acidaminococcus_fermentans_DSM_20731_ahdt => 2 Acidaminococcus_fermentans_DSM_20731_h + 3 Acidaminococcus_fermentans_DSM_20731_pi + Acidaminococcus_fermentans_DSM_20731_dhnpt  (cytosol)
   Genes: g.2555.peg.252

20. dihydroneopterin aldolase
   Acidaminococcus_fermentans_DSM_20731_dhnpt => Acidaminococcus_fermentans_DSM_20731_gcald + Acidaminococcus_fermentans_DSM_20731_6hmhpt  (cytosol)
   Genes: 591001.3.peg.1200

21. 6-hydroxymethyl-dihydropterin pyrophosphokinase
   Acidaminococcus_fermentans_DSM_20731_atp + Acidaminococcus_fermentans_DSM_20731_6hmhpt => Acidaminococcus_fermentans_DSM_20731_h + Acidaminococcus_fermentans_DSM_20731_amp + Acidaminococcus_fermentans_DSM_20731_6hmhptpp  (cytosol)
   Genes: 591001.3.peg.1197

22. dihydropteroate synthase
   Acidaminococcus_fermentans_DSM_20731_4abz + Acidaminococcus_fermentans_DSM_20731_6hmhptpp => Acidaminococcus_fermentans_DSM_20731_ppi + Acidaminococcus_fermentans_DSM_20731_dhpt  (cytosol)
   Genes: 591001.3.peg.1198

23. Formiminotetrahydrofolate cyclodeaminase (EC 4.3.1.4)
   2 Acidaminococcus_fermentans_DSM_20731_h + Acidaminococcus_fermentans_DSM_20731_5forthf <=> Acidaminococcus_fermentans_DSM_20731_nh4 + Acidaminococcus_fermentans_DSM_20731_methf  (cytosol)
   Genes: g.2555.peg.1396

24. methenyltetrahydrofolate cyclohydrolase
   Acidaminococcus_fermentans_DSM_20731_h2o + Acidaminococcus_fermentans_DSM_20731_methf <=> Acidaminococcus_fermentans_DSM_20731_h + Acidaminococcus_fermentans_DSM_20731_10fthf  (cytosol)
   Genes: g.2555.peg.1449 or (g.2555.peg.236 and g.2555.peg.236)

25. folylpolyglutamate synthetase (10fthf)
   4 Acidaminococcus_fermentans_DSM_20731_glu_L + Acidaminococcus_fermentans_DSM_20731_atp + Acidaminococcus_fermentans_DSM_20731_10fthf => 3 Acidaminococcus_fermentans_DSM_20731_h2o + Acidaminococcus_fermentans_DSM_20731_h + Acidaminococcus_fermentans_DSM_20731_pi + Acidaminococcus_fermentans_DSM_20731_adp + Acidaminococcus_fermentans_DSM_20731_10fthf5glu  (cytosol)
   Genes: g.2555.peg.1400 and g.2555.peg.1400

26. GTP 7,8-8,9-dihydrolase Folate biosynthesis EC:3.5.4.16
   Acidaminococcus_fermentans_DSM_20731_h2o + Acidaminococcus_fermentans_DSM_20731_gtp => Acidaminococcus_fermentans_DSM_20731_HC01651  (cytosol)
   Genes: g.2555.peg.716

27. Formamidopyrimidine nucleoside triphosphate 7,8-8,9-dihydrolase Folate biosynthesis EC:3.5.4.16
   Acidaminococcus_fermentans_DSM_20731_h2o + Acidaminococcus_fermentans_DSM_20731_HC01651 => Acidaminococcus_fermentans_DSM_20731_h + Acidaminococcus_fermentans_DSM_20731_for + Acidaminococcus_fermentans_DSM_20731_HC01652  (cytosol)
   Genes: g.2555.peg.716

28. GTP 7,8-8,9-dihydrolase Folate biosynthesis EC:3.5.4.16
   Acidaminococcus_fermentans_DSM_20731_HC01652 => Acidaminococcus_fermentans_DSM_20731_HC01710  (cytosol)
   Genes: g.2555.peg.716

29. Formate-tetrahydrofolate ligase
   Acidaminococcus_fermentans_DSM_20731_atp + Acidaminococcus_fermentans_DSM_20731_thf + Acidaminococcus_fermentans_DSM_20731_for => Acidaminococcus_fermentans_DSM_20731_pi + Acidaminococcus_fermentans_DSM_20731_adp + Acidaminococcus_fermentans_DSM_20731_10fthf  (cytosol)
   Genes: g.2555.peg.1449

30. Glutamate formiminotransferase (EC 2.1.2.5) @ Glutamate formyltransferase
   Acidaminococcus_fermentans_DSM_20731_glu_L + Acidaminococcus_fermentans_DSM_20731_5forthf <=> Acidaminococcus_fermentans_DSM_20731_h + Acidaminococcus_fermentans_DSM_20731_thf + Acidaminococcus_fermentans_DSM_20731_forglu  (cytosol)
   Genes: g.2555.peg.1577 or g.2555.peg.1152

31. methylenetetrahydrofolate reductase NADPH2
   Acidaminococcus_fermentans_DSM_20731_nadp + Acidaminococcus_fermentans_DSM_20731_5mthf <=> 2 Acidaminococcus_fermentans_DSM_20731_h + Acidaminococcus_fermentans_DSM_20731_nadph + Acidaminococcus_fermentans_DSM_20731_mlthf  (cytosol)
   Genes: g.2555.peg.808

32. 5-methyltetrahydrofolate:NAD+ oxidoreductase One carbon pool by folate / Methane metabolism EC:1.5.1.20
   Acidaminococcus_fermentans_DSM_20731_nad + Acidaminococcus_fermentans_DSM_20731_5mthf <=> 2 Acidaminococcus_fermentans_DSM_20731_h + Acidaminococcus_fermentans_DSM_20731_nadh + Acidaminococcus_fermentans_DSM_20731_mlthf  (cytosol)
   Genes: g.2555.peg.808

33. methylenetetrahydrofolate dehydrogenase (NADP)
   Acidaminococcus_fermentans_DSM_20731_nadp + Acidaminococcus_fermentans_DSM_20731_mlthf <=> Acidaminococcus_fermentans_DSM_20731_nadph + Acidaminococcus_fermentans_DSM_20731_methf  (cytosol)
   Genes: g.2555.peg.236 and g.2555.peg.236

34. TetrahydrofolateL-glutamate gamma-ligase (ADP-forming)
   Acidaminococcus_fermentans_DSM_20731_glu_L + Acidaminococcus_fermentans_DSM_20731_atp + Acidaminococcus_fermentans_DSM_20731_thf => Acidaminococcus_fermentans_DSM_20731_h + Acidaminococcus_fermentans_DSM_20731_pi + Acidaminococcus_fermentans_DSM_20731_adp + Acidaminococcus_fermentans_DSM_20731_thfglu  (cytosol)
   Genes: g.2555.peg.1400 and g.2555.peg.1400

35. Glycine Cleavage System
   Acidaminococcus_fermentans_DSM_20731_nad + Acidaminococcus_fermentans_DSM_20731_thf + Acidaminococcus_fermentans_DSM_20731_gly => Acidaminococcus_fermentans_DSM_20731_nh4 + Acidaminococcus_fermentans_DSM_20731_nadh + Acidaminococcus_fermentans_DSM_20731_co2 + Acidaminococcus_fermentans_DSM_20731_mlthf  (cytosol)
   Genes: g.2555.peg.560

36. folylpolyglutamate synthetase
   4 Acidaminococcus_fermentans_DSM_20731_glu_L + Acidaminococcus_fermentans_DSM_20731_atp + Acidaminococcus_fermentans_DSM_20731_thf => 3 Acidaminococcus_fermentans_DSM_20731_h2o + Acidaminococcus_fermentans_DSM_20731_h + Acidaminococcus_fermentans_DSM_20731_pi + Acidaminococcus_fermentans_DSM_20731_adp + Acidaminococcus_fermentans_DSM_20731_5thf  (cytosol)
   Genes: 591001.3.peg.423

37. 2-Amino-4-hydroxy-6-(erythro-1,2,3-trihydroxypropyl) dihydropteridine triphosphate 7,8-8,9-dihydrolase Folate biosynthesis EC:3.5.4.16
   Acidaminococcus_fermentans_DSM_20731_h2o + Acidaminococcus_fermentans_DSM_20731_ahdt => Acidaminococcus_fermentans_DSM_20731_HC01710  (cytosol)
   Genes: g.2555.peg.716

38. dihydropteroate synthase
   Acidaminococcus_fermentans_DSM_20731_4abz + Acidaminococcus_fermentans_DSM_20731_2ahhmd => Acidaminococcus_fermentans_DSM_20731_ppi + Acidaminococcus_fermentans_DSM_20731_dhpt  (cytosol)
   Genes: g.2555.peg.107

39. 5-formethyltetrahydrofolate cyclo-ligase
   Acidaminococcus_fermentans_DSM_20731_atp + Acidaminococcus_fermentans_DSM_20731_5fthf => Acidaminococcus_fermentans_DSM_20731_pi + Acidaminococcus_fermentans_DSM_20731_adp + Acidaminococcus_fermentans_DSM_20731_methf  (cytosol)
   Genes: g.2555.peg.292

40. 2-amino-4-hydroxy-6-hydroxymethyldihydropteridine diphosphokinase
   Acidaminococcus_fermentans_DSM_20731_atp + Acidaminococcus_fermentans_DSM_20731_2ahhmp => Acidaminococcus_fermentans_DSM_20731_h + Acidaminococcus_fermentans_DSM_20731_amp + Acidaminococcus_fermentans_DSM_20731_2ahhmd  (cytosol)
   Genes: g.2555.peg.373

Subsystem: Folate metabolism